One subsystem of Coproplasma_stercorigallinarum_corn_gapFilled_adapted (ParkinsonLab/Chicken_microbiome), a genome-scale metabolic model of an organism or community that the file does not name: 9 reactions and 7 genes.

reaction | equation | compartment | EC | gene rule | PMID
ATP phosphohydrolase (disaccharide-importing) | H2O [cytosol] + ATP [cytosol] + LACT [extracellular space] => H+ [cytosol] + ADP [cytosol] + Phosphate [cytosol] + LACT [cytosol] | several | 3.6.3.18 | k141_1329_120_1205 or k141_666_2092_3138 or k141_693_14193_15287 | -
Lactose galactohydrolase | H2O + LACT => D-Glucose + Galactose | cytosol | 3.2.1.23 | k141_435_557_2749 | -
Lactose galactohydrolase | H2O + LACT => Galactose + ALPHA-D-GLUCOSE | cytosol | 3.2.1.23 | k141_435_557_2749 | -
ATP phosphohydrolase (disaccharide-importing) | H2O [cytosol] + ATP [cytosol] + Amylotriose [extracellular space] => H+ [cytosol] + ADP [cytosol] + Phosphate [cytosol] + Amylotriose [cytosol] | several | 7.5.2.1, 3.6.3.19 | k141_1329_120_1205 or k141_523_1600_497 or k141_666_2092_3147 or k141_693_14193_15287 | -
ATP phosphohydrolase (disaccharide-importing) | H2O [cytosol] + ATP [cytosol] + Maltoheptaose [extracellular space] => H+ [cytosol] + ADP [cytosol] + Phosphate [cytosol] + Maltoheptaose [cytosol] | several | 3.6.3.18 | k141_1329_120_1205 or k141_666_2092_3147 or k141_693_14193_15287 | -
ATP phosphohydrolase (disaccharide-importing) | H2O [cytosol] + ATP [cytosol] + TRHL [extracellular space] => H+ [cytosol] + ADP [cytosol] + Phosphate [cytosol] + TRHL [cytosol] | several | 3.6.3.18 | k141_1329_120_1205 or k141_666_2092_3147 or k141_693_14193_15287 | -
ATP phosphohydrolase (disaccharide-importing) | H2O [cytosol] + ATP [cytosol] + Stachyose [extracellular space] => H+ [cytosol] + ADP [cytosol] + Phosphate [cytosol] + Stachyose [cytosol] | several | 3.6.3.18 | k141_1329_120_1205 or k141_666_2092_3147 or k141_693_14211_15287 | -
ATP phosphohydrolase (lbeta-lactose importing) | H2O [cytosol] + ATP [cytosol] + beta-Lactose [extracellular space] => H+ [cytosol] + ADP [cytosol] + Phosphate [cytosol] + beta-Lactose [cytosol] | several | 3.6.3.18, 7.5.2.2 | k141_1329_120_1205 or k141_666_2092_3138 | -
Lacto-N-biose ABC transporter | H2O [cytosol] + ATP [cytosol] + Lacto-N-biose [extracellular space] => H+ [cytosol] + ADP [cytosol] + Phosphate [cytosol] + Lacto-N-biose [cytosol] | several | 3.6.3.18, 7.5.2.2 | k141_1329_120_1205 or k141_666_2092_3138 | -

Genes: k141_435_557_2749, k141_1329_120_1205, k141_666_2092_3138, k141_693_14193_15287, k141_523_1600_497, k141_666_2092_3147, k141_693_14211_15287

Subsystem: LNT-DEGRADATION